bacterial bioluminescence in an organism or community that the file does not name
Subsystem of AC (cumbof/muODE), a genome-scale metabolic model of an organism or community that the file does not name. It holds 6 reactions and 2 genes.

reaction | equation | compartment | EC | gene rule | PMID
Dodecanoyl-[acyl-carrier-protein] hydrolase | H2O + Dodecanoyl-ACP -> H+ + ACP + ddca | cytosol | 3.1.2.21 | CP102254_1_1670 or CP102254_1_1755 | -
fatty-acyl-ACP hydrolase | H2O + Decanoyl-ACP -> H+ + ACP + Decanoate | cytosol | 3.1.2.14 | - | -
fatty-acyl-ACP hydrolase | H2O + Myristoyl-ACP -> H+ + ACP + Myristic acid | cytosol | 3.1.2.14 | - | -
fatty-acyl-ACP hydrolase | H2O + Octanoyl-ACP -> H+ + ACP + octanoate | cytosol | 3.1.2.14 | - | -
fatty-acyl-ACP hydrolase | H2O + Octadecanoyl-ACP -> H+ + ACP + ocdca | cytosol | 3.1.2.14 | - | -
RXN-9548 | H2O + Stearoyl-[acyl-carrier protein] -> H+ + ACP + ocdca | cytosol | 3.1.2.14 | - | -

Genes: CP102254_1_1670, CP102254_1_1755